Transport, Inner Membrane in Escherichia coli (genome 562.61705) (part 2 of 2)
Subsystem of BiGGr 562_61705, a genome-scale metabolic model of Escherichia coli (genome 562.61705). It holds 301 reactions and 253 genes.
The model file names no subsystems; reactions are grouped by the subsystem or pathway that their identifiers have in BiGG, VMH, KEGG or MetaCyc, so a group may be only a fragment of its pathway.

- ATP(4-) [cytosol] + H2O [cytosol] + sulfonatoacetate [periplasm] => ADP(3-) [cytosol] + hydron [cytosol] + phosphate [cytosol] + sulfonatoacetate [cytosol]. sulfoacetate transport via ABC system (periplasm), encoded by FDFLGJJA_01613 and FDFLGJJA_01612 and FDFLGJJA_01615.
- ATP(4-) [cytosol] + H2O [cytosol] + ferroheme b(2-) [cytosol] => ADP(3-) [cytosol] + hydron [cytosol] + ferroheme b(2-) [periplasm] + phosphate [cytosol]. protoheme transport via ABC system (periplasm) (EC 3.6.3.41), encoded by FDFLGJJA_02975 and FDFLGJJA_02976 and FDFLGJJA_02974 and FDFLGJJA_02977 and FDFLGJJA_02978.
- ATP(4-) [cytosol] + H2O [cytosol] + L-methionine (S)-S-oxide [periplasm] => ADP(3-) [cytosol] + hydron [cytosol] + L-methionine (S)-S-oxide [cytosol] + phosphate [cytosol]. L-methionine S-oxide transport via ABC system (periplasm), no gene assigned.
- ATP(4-) [cytosol] + H2O [cytosol] + isethionate [periplasm] => ADP(3-) [cytosol] + hydron [cytosol] + isethionate [cytosol] + phosphate [cytosol]. isethionate transport via ABC system (periplasm), encoded by (FDFLGJJA_01091 and FDFLGJJA_01092 and FDFLGJJA_01093) or (FDFLGJJA_01612 and FDFLGJJA_01613 and FDFLGJJA_01615).
- myo-inositol [periplasm] + sodium(1+) [periplasm] => myo-inositol [cytosol] + sodium(1+) [cytosol]. Na+/myo-inositol symporter (periplasm), encoded by FDFLGJJA_04556.
- ATP(4-) [cytosol] + H2O [cytosol] + L-methionine (R)-S-oxide [periplasm] => ADP(3-) [cytosol] + hydron [cytosol] + L-methionine (R)-S-oxide [cytosol] + phosphate [cytosol]. L-methionine R-oxide transport via ABC system (periplasm), no gene assigned.
- ATP(4-) [cytosol] + H2O [cytosol] + methanesulfonate [periplasm] => ADP(3-) [cytosol] + hydron [cytosol] + methanesulfonate [cytosol] + phosphate [cytosol]. methanesulfonate transport via ABC system (periplasm), encoded by FDFLGJJA_01612 and FDFLGJJA_01615 and FDFLGJJA_01613.
- ATP(4-) [cytosol] + H2O [cytosol] + maltose [periplasm] => ADP(3-) [cytosol] + hydron [cytosol] + maltose [cytosol] + phosphate [cytosol]. maltose transport via ABC system (periplasm) (EC 3.6.3.19), encoded by FDFLGJJA_00168 and FDFLGJJA_00170 and FDFLGJJA_00167 and FDFLGJJA_00169.
- alpha-D-mannose 6-phosphate(2-) [periplasm] + 2 phosphate [cytosol] => alpha-D-mannose 6-phosphate(2-) [cytosol] + 2 phosphate [periplasm]. Mannose-6-phosphate transport via phosphate antiport (periplasm), encoded by FDFLGJJA_04545.
- ATP(4-) [cytosol] + cobinamide [periplasm] + H2O [cytosol] => ADP(3-) [cytosol] + cobinamide [cytosol] + hydron [cytosol] + phosphate [cytosol]. Cobinamide transport via ABC system (uptake, periplasm) (EC 3.6.3.33), encoded by FDFLGJJA_02439 and FDFLGJJA_00807 and FDFLGJJA_02437.
- D-mannitol [periplasm] + phosphonatoenolpyruvate [cytosol] => D-mannitol 1-phosphate(2-) [cytosol] + pyruvate [cytosol]. mannitol transport via PEP:Pyr PTS (periplasm), encoded by (FDFLGJJA_03177 and FDFLGJJA_04468 and FDFLGJJA_03178) or (FDFLGJJA_03177 and FDFLGJJA_03719 and FDFLGJJA_03718 and FDFLGJJA_03178) or (FDFLGJJA_03177 and FDFLGJJA_03473 and FDFLGJJA_03471 and FDFLGJJA_03472 and FDFLGJJA_03178).
- NMN(-) [periplasm] => NMN(-) [cytosol]. NMN permease (periplasm), encoded by FDFLGJJA_01434.
- sodium(1+) [periplasm] + (R)-pantothenate [periplasm] => sodium(1+) [cytosol] + (R)-pantothenate [cytosol]. Pantothenate sodium symporter (periplasm), encoded by FDFLGJJA_04112.
- ATP(4-) [cytosol] + H2O [cytosol] + L-proline [periplasm] => ADP(3-) [cytosol] + hydron [cytosol] + phosphate [cytosol] + L-proline [cytosol]. L-proline transport via ABC system (periplasm), encoded by FDFLGJJA_03447 and FDFLGJJA_03448 and FDFLGJJA_03449.
- sodium(1+) [periplasm] + L-proline [periplasm] => sodium(1+) [cytosol] + L-proline [cytosol]. Na+/Proline-L symporter (periplasm), encoded by FDFLGJJA_01679.
- ATP(4-) [cytosol] + H2O [cytosol] + 1,4-butanediammonium [periplasm] => ADP(3-) [cytosol] + hydron [cytosol] + phosphate [cytosol] + 1,4-butanediammonium [cytosol]. putrescine transport via ABC system (periplasm) (EC 3.6.3.31), encoded by (FDFLGJJA_01536 and FDFLGJJA_01537 and FDFLGJJA_01539 and FDFLGJJA_01538) or (FDFLGJJA_02184 and FDFLGJJA_02186 and FDFLGJJA_02185 and FDFLGJJA_02187) or (FDFLGJJA_01841 and FDFLGJJA_01842 and FDFLGJJA_01779 and FDFLGJJA_01778).
- cobamamide [periplasm] + ATP(4-) [cytosol] + H2O [cytosol] => cobamamide [cytosol] + ADP(3-) [cytosol] + hydron [cytosol] + phosphate [cytosol]. Adenosylcobalamin transport via ABC system (periplasm), encoded by FDFLGJJA_02437 and FDFLGJJA_00807 and FDFLGJJA_02439.
- ATP(4-) [cytosol] + (R)-carnitine [periplasm] + H2O [cytosol] => ADP(3-) [cytosol] + (R)-carnitine [cytosol] + hydron [cytosol] + phosphate [cytosol]. L-carnitine transport via ABC system (periplasm), encoded by FDFLGJJA_03449 and FDFLGJJA_03447 and FDFLGJJA_03448.
- ATP(4-) [cytosol] + (E)-4-(trimethylammonio)but-2-enoate [periplasm] + H2O [cytosol] => ADP(3-) [cytosol] + (E)-4-(trimethylammonio)but-2-enoate [cytosol] + hydron [cytosol] + phosphate [cytosol]. crotonobetaine transport via ABC system (periplasm), encoded by FDFLGJJA_03448 and FDFLGJJA_03447 and FDFLGJJA_03449.
- ATP(4-) [cytosol] + H2O [cytosol] + D-ribofuranose [periplasm] => ADP(3-) [cytosol] + hydron [cytosol] + phosphate [cytosol] + D-ribofuranose [cytosol]. D-ribose transport via ABC system (periplasm) (EC 3.6.3.17), encoded by (FDFLGJJA_00449 and FDFLGJJA_00447 and FDFLGJJA_00448 and FDFLGJJA_00450) or (FDFLGJJA_04621 and FDFLGJJA_04622 and FDFLGJJA_04620 and FDFLGJJA_04619) or (FDFLGJJA_00238 and FDFLGJJA_00236 and FDFLGJJA_00237).
- sn-glycerol 3-phosphate(2-) [periplasm] + phosphate [cytosol] => sn-glycerol 3-phosphate(2-) [cytosol] + phosphate [periplasm]. Glycerol-3-phosphate : phosphate antiporter (periplasm), encoded by FDFLGJJA_03017.
- glycolate [periplasm] + sodium(1+) [periplasm] => glycolate [cytosol] + sodium(1+) [cytosol]. glycolate transport via sodium symport (periplasm), encoded by FDFLGJJA_00210.
- glycerol [cytosol] <=> glycerol [periplasm]. glycerol transport via channel (periplasm), encoded by FDFLGJJA_00046.
- H2O [periplasm] <=> H2O [cytosol]. H2O transport via diffusion (periplasm), encoded by FDFLGJJA_01557.
- ATP(4-) [cytosol] + L-glutamine [periplasm] + H2O [cytosol] => ADP(3-) [cytosol] + L-glutamine [cytosol] + hydron [cytosol] + phosphate [cytosol]. L-glutamine transport via ABC system (periplasm) (EC 3.6.3.21), encoded by FDFLGJJA_01494 and FDFLGJJA_01492 and FDFLGJJA_01493.
- ATP(4-) [cytosol] + L-glutamate(1-) [periplasm] + H2O [cytosol] => ADP(3-) [cytosol] + L-glutamate(1-) [cytosol] + hydron [cytosol] + phosphate [cytosol]. L-glutamate transport via ABC system (periplasm) (EC 3.6.3.21), encoded by FDFLGJJA_01344 and FDFLGJJA_01346 and FDFLGJJA_01345 and FDFLGJJA_01343.
- ATP(4-) [cytosol] + H2O [cytosol] + L-histidine zwitterion [periplasm] => ADP(3-) [cytosol] + hydron [cytosol] + L-histidine zwitterion [cytosol] + phosphate [cytosol]. L-histidine transport via ABC system (periplasm) (EC 3.6.3.21), encoded by FDFLGJJA_03084 and FDFLGJJA_03083 and FDFLGJJA_03085 and FDFLGJJA_03086.
- L-glutamate(1-) [periplasm] + sodium(1+) [periplasm] => L-glutamate(1-) [cytosol] + sodium(1+) [cytosol]. Na+/glutamate symport (periplasm), encoded by FDFLGJJA_04522.
- D-glyceraldehyde [periplasm] <=> D-glyceraldehyde [cytosol]. Glyceraldehyde facilitated diffusion (periplasm), encoded by FDFLGJJA_00046.
- D-glucopyranose [periplasm] + phosphonatoenolpyruvate [cytosol] => D-glucopyranose 6-phosphate(2-) [cytosol] + pyruvate [cytosol]. D-glucose transport via PEP:Pyr PTS (periplasm), encoded by (FDFLGJJA_02348 and FDFLGJJA_03177 and FDFLGJJA_03179 and FDFLGJJA_03178) or (FDFLGJJA_01756 and FDFLGJJA_03178 and FDFLGJJA_03177 and FDFLGJJA_03179) or (FDFLGJJA_02543 and FDFLGJJA_03177 and FDFLGJJA_02542 and FDFLGJJA_02541 and FDFLGJJA_03178).
- carbamimidic acid [periplasm] <=> carbamimidic acid [cytosol]. Urea transport via facilitate diffusion (periplasm), encoded by FDFLGJJA_00046.
- ATP(4-) [cytosol] + sn-glycerol 3-phosphate(2-) [periplasm] + H2O [cytosol] => ADP(3-) [cytosol] + sn-glycerol 3-phosphate(2-) [cytosol] + hydron [cytosol] + phosphate [cytosol]. sn-Glycerol 3-phosphate transport via ABC system (periplasm) (EC 3.6.3.20), encoded by FDFLGJJA_04310 and FDFLGJJA_04309 and FDFLGJJA_04311 and FDFLGJJA_04308.
- ATP(4-) [cytosol] + alpha-D-galactose [periplasm] + H2O [cytosol] => ADP(3-) [cytosol] + alpha-D-galactose [cytosol] + hydron [cytosol] + phosphate [cytosol]. D-galactose transport via ABC system (periplasm) (EC 3.6.3.17), encoded by (FDFLGJJA_02926 and FDFLGJJA_02927 and FDFLGJJA_02928) or (FDFLGJJA_00447 and FDFLGJJA_00449 and FDFLGJJA_00448 and FDFLGJJA_00450).
- cellobiose [extracellular space] + phosphonatoenolpyruvate [cytosol] => 6-phosphonato-beta-D-glucosyl-(1->4)-D-glucose(2-) [cytosol] + pyruvate [cytosol]. cellobiose transport via PEP:Pyr PTS, encoded by (FDFLGJJA_03484 and FDFLGJJA_03178 and FDFLGJJA_03177) or (FDFLGJJA_03178 and FDFLGJJA_02464 and FDFLGJJA_02463 and FDFLGJJA_02462 and FDFLGJJA_03177).
- D-mannopyranose [periplasm] + phosphonatoenolpyruvate [cytosol] => alpha-D-mannose 6-phosphate(2-) [cytosol] + pyruvate [cytosol]. D-mannose transport via PEP:Pyr PTS (periplasm), encoded by FDFLGJJA_02543 and FDFLGJJA_02542 and FDFLGJJA_02541 and FDFLGJJA_03178 and FDFLGJJA_03177.
- maltose [periplasm] + phosphonatoenolpyruvate [cytosol] => alpha-maltose 6'-phosphate(2-) [cytosol] + pyruvate [cytosol]. maltose transport via PEP:Pyr PTS (periplasm), encoded by FDFLGJJA_02348 and FDFLGJJA_03179 and FDFLGJJA_03177 and FDFLGJJA_03178.
- ATP(4-) [cytosol] + D-cysteine zwitterion [periplasm] + H2O [cytosol] => ADP(3-) [cytosol] + D-cysteine zwitterion [cytosol] + hydron [cytosol] + phosphate [cytosol]. D-cysteine uptake via ABC system (periplasm), no gene assigned.
- ATP(4-) [cytosol] + D-glucopyranose [periplasm] + H2O [cytosol] => ADP(3-) [cytosol] + D-glucopyranose [cytosol] + hydron [cytosol] + phosphate [cytosol]. D-glucose transport via ABC system (periplasm) (EC 3.6.3.17), encoded by FDFLGJJA_02927 and FDFLGJJA_02926 and FDFLGJJA_02928.
- O-acetyl-L-serine [cytosol] => O-acetyl-L-serine [periplasm]. O-Acetyl-L-serine export via facilitated transport, encoded by FDFLGJJA_03369 or FDFLGJJA_02271.
- ATP(4-) [cytosol] + sn-glycero-3-phosphoglycerol(1-) [periplasm] + H2O [cytosol] => ADP(3-) [cytosol] + sn-glycero-3-phosphoglycerol(1-) [cytosol] + hydron [cytosol] + phosphate [cytosol]. sn-glycerol-3-phosphoglycerol transport via ABC system (periplasm), encoded by FDFLGJJA_04308 and FDFLGJJA_04309 and FDFLGJJA_04311 and FDFLGJJA_04310.
- ATP(4-) [cytosol] + 1-(sn-glycero-3-O-phosphonato)-1D-myo-inositol [periplasm] + H2O [cytosol] => ADP(3-) [cytosol] + 1-(sn-glycero-3-O-phosphonato)-1D-myo-inositol [cytosol] + hydron [cytosol] + phosphate [cytosol]. sn-glycerol-3-phosphoethanolamine transport via ABC system (periplasm), encoded by FDFLGJJA_04308 and FDFLGJJA_04309 and FDFLGJJA_04311 and FDFLGJJA_04310.
- ATP(4-) [cytosol] + sn-glycero-3-phosphoserine(1-) [periplasm] + H2O [cytosol] => ADP(3-) [cytosol] + sn-glycero-3-phosphoserine(1-) [cytosol] + hydron [cytosol] + phosphate [cytosol]. sn-glycerol-3-phosphoserine transport via ABC system (periplasm), encoded by FDFLGJJA_04308 and FDFLGJJA_04309 and FDFLGJJA_04311 and FDFLGJJA_04310.
- ATP(4-) [cytosol] + H2O [cytosol] + 1,2-dihexadecanoyl-sn-glycerol-3-phosphate(2-) [cytosol] => ADP(3-) [cytosol] + hydron [cytosol] + 1,2-dihexadecanoyl-sn-glycerol-3-phosphate(2-) [periplasm] + phosphate [cytosol]. phosphatidate transport via ABC system (n-C16:0, periplasm), encoded by FDFLGJJA_01593.
- D-alanyl-D-alanine zwitterion [periplasm] + ATP(4-) [cytosol] + H2O [cytosol] => ADP(3-) [cytosol] + D-alanyl-D-alanine zwitterion [cytosol] + hydron [cytosol] + phosphate [cytosol]. D-alanyl-D-alanine (DalaDala) transport via ABC system (periplasm), encoded by FDFLGJJA_04408 and FDFLGJJA_04406 and FDFLGJJA_04407 and FDFLGJJA_04404 and FDFLGJJA_04405.
- ATP(4-) [cytosol] + glycerophosphatidylethanolamine [periplasm] + H2O [cytosol] => ADP(3-) [cytosol] + glycerophosphatidylethanolamine [cytosol] + hydron [cytosol] + phosphate [cytosol]. sn-glycerol-3-phosphoethanolamine transport via ABC system (periplasm), encoded by FDFLGJJA_04308 and FDFLGJJA_04309 and FDFLGJJA_04311 and FDFLGJJA_04310.
- ATP(4-) [cytosol] + choline alfoscerate [periplasm] + H2O [cytosol] => ADP(3-) [cytosol] + choline alfoscerate [cytosol] + hydron [cytosol] + phosphate [cytosol]. sn-glycerol-3-phosphocholine transport via ABC system (periplasm), encoded by FDFLGJJA_04308 and FDFLGJJA_04309 and FDFLGJJA_04311 and FDFLGJJA_04310.
- 1,2-di-(7Z-tetradecenoyl)-sn-glycerol [periplasm] => 1,2-di-(7Z-tetradecenoyl)-sn-glycerol [cytosol]. 1,2 diacylglycerol transport via flipping (periplasm to cytoplasm, n-C14:1), no gene assigned.
- ATP(4-) [cytosol] + H2O [cytosol] + L-prolinylglycine zwitterion [periplasm] => ADP(3-) [cytosol] + hydron [cytosol] + phosphate [cytosol] + L-prolinylglycine zwitterion [cytosol]. L-Prolinylglycine (Pro-Gly) transport via ABC system (periplasm), encoded by FDFLGJJA_04408 and FDFLGJJA_04406 and FDFLGJJA_04404 and FDFLGJJA_04405 and FDFLGJJA_04407.
- beta-D-fructofuranose [periplasm] + phosphonatoenolpyruvate [cytosol] => beta-D-fructofuranose 6-phosphate(2-) [cytosol] + pyruvate [cytosol]. Fructose transport via PEP:Pyr PTS (f6p generating) (periplasm), encoded by FDFLGJJA_02542 and FDFLGJJA_02541 and FDFLGJJA_03178 and FDFLGJJA_02543 and FDFLGJJA_03177.
- D-glucopyranose 6-phosphate(2-) [periplasm] + 2 phosphate [cytosol] => D-glucopyranose 6-phosphate(2-) [cytosol] + 2 phosphate [periplasm]. Glucose-6-phosphate transport via phosphate antiport (periplasm), encoded by FDFLGJJA_04545.
- (S)-propane-1,2-diol [periplasm] <=> (S)-propane-1,2-diol [cytosol]. (S)-Propane-1,2-diol facilitated transport (periplasm), no gene assigned.
- 2-ammonio-2-deoxy-D-glucopyranose [periplasm] + phosphonatoenolpyruvate [cytosol] => alpha-D-glucosamine 6-phosphate(1-) [cytosol] + pyruvate [cytosol]. D-glucosamine transport via PEP:Pyr PTS (periplasm), encoded by FDFLGJJA_03177 and FDFLGJJA_03178 and FDFLGJJA_02543 and FDFLGJJA_02541 and FDFLGJJA_02542.
- (R)-propane-1,2-diol [periplasm] <=> (R)-propane-1,2-diol [cytosol]. (R)-Propane-1,2-diol facilitated transport (periplasm), no gene assigned.
- ATP(4-) [cytosol] + H2O [cytosol] + (KDO)2-lipid IVA(6-) [cytosol] => ADP(3-) [cytosol] + hydron [cytosol] + (KDO)2-lipid IVA(6-) [periplasm] + phosphate [cytosol]. KDO(2)-lipid IV A transport via ABC system (periplasm), encoded by FDFLGJJA_01593.
- beta-D-fructofuranose 6-phosphate(2-) [periplasm] + 2 phosphate [cytosol] => beta-D-fructofuranose 6-phosphate(2-) [cytosol] + 2 phosphate [periplasm]. Fructose-6-phosphate transport via phosphate antiport (periplasm), encoded by FDFLGJJA_04545.
- propanal [cytosol] <=> propanal [periplasm]. propanal transport via channel (periplasm), no gene assigned.
- alpha-D-glucosamine 6-phosphate(1-) [periplasm] + 2 phosphate [cytosol] => alpha-D-glucosamine 6-phosphate(1-) [cytosol] + 2 phosphate [periplasm]. D-Glucosamine 6-phosphate transport via phosphate antiport (periplasm), encoded by FDFLGJJA_04545.
- ATP(4-) [cytosol] + H2O [cytosol] + 1,2-dihexadecanoyl-sn-glycero-3-phosphoethanolamine zwitterion [cytosol] => ADP(3-) [cytosol] + hydron [cytosol] + 1,2-dihexadecanoyl-sn-glycero-3-phosphoethanolamine zwitterion [periplasm] + phosphate [cytosol]. phosphatidylethanolamine transport via ABC system (n-C16:0, periplasm), encoded by FDFLGJJA_01593.
- 1,2 ditetradecanoylglycerol [periplasm] => 1,2 ditetradecanoylglycerol [cytosol]. 1,2 diacylglycerol transport via flipping (periplasm to cytoplasm, n-C14:0), no gene assigned.
- 1,2-dipalmitoyl-sn-glycerol [periplasm] => 1,2-dipalmitoyl-sn-glycerol [cytosol]. 1,2 diacylglycerol transport via flipping (periplasm to cytoplasm, n-C16:0), no gene assigned.
- 1,2-dioctadecanoyl-sn-glycerol [periplasm] => 1,2-dioctadecanoyl-sn-glycerol [cytosol]. 1,2 diacylglycerol transport via flipping (periplasm to cytoplasm, n-C18:0), no gene assigned.
- ATP(4-) [cytosol] + H2O [cytosol] + 1,2-dimyrsitoylphosphatidate(2-) [cytosol] => ADP(3-) [cytosol] + hydron [cytosol] + 1,2-dimyrsitoylphosphatidate(2-) [periplasm] + phosphate [cytosol]. phosphatidate transport via ABC system (n-C14:0, periplasm), encoded by FDFLGJJA_01593.
- 1,2-dilauroyl-sn-glycerol [periplasm] => 1,2-dilauroyl-sn-glycerol [cytosol]. 1,2 diacylglycerol transport via flipping (periplasm to cytoplasm, n-C12:0), no gene assigned.
- PE(0:0/14:0) [periplasm] => PE(0:0/14:0) [cytosol]. 2-Acyl-sn-glycero-3-phosphoethanolamine (n-C14:0) transporter via facilitated diffusion (periplasm), encoded by FDFLGJJA_03638.
- 2-hexadecanoyl-sn-glycero-3-phosphoethanolamine zwitterion [periplasm] => 2-hexadecanoyl-sn-glycero-3-phosphoethanolamine zwitterion [cytosol]. 2-Acyl-sn-glycero-3-phosphoethanolamine (n-C16:0) transporter via facilitated diffusion (periplasm), encoded by FDFLGJJA_03638.
- 2-octadecanoyl-sn-glycero-3-phosphoethanolamine [periplasm] => 2-octadecanoyl-sn-glycero-3-phosphoethanolamine [cytosol]. 2-Acyl-sn-glycero-3-phosphoethanolamine (n-C18:0) transporter via facilitated diffusion (periplasm), encoded by FDFLGJJA_03638.
- ATP(4-) [cytosol] + H2O [cytosol] + 1,2-distearoylphosphatidylethanolamine zwitterion [cytosol] => ADP(3-) [cytosol] + hydron [cytosol] + 1,2-distearoylphosphatidylethanolamine zwitterion [periplasm] + phosphate [cytosol]. phosphatidylethanolamine transport via ABC system (n-C18:0, periplasm), encoded by FDFLGJJA_01593.
- ATP(4-) [cytosol] + L-cysteinylglycine zwitterion [periplasm] + H2O [cytosol] => ADP(3-) [cytosol] + L-cysteinylglycine zwitterion [cytosol] + hydron [cytosol] + phosphate [cytosol]. L-Cysteinylglycine (Cys-Gly) transport via ABC system (periplasm), encoded by FDFLGJJA_04408 and FDFLGJJA_04406 and FDFLGJJA_04407 and FDFLGJJA_04404 and FDFLGJJA_04405.
- 1,2-di-palmitoleoyl-2-sn-glycerol [periplasm] => 1,2-di-palmitoleoyl-2-sn-glycerol [cytosol]. 1,2 diacylglycerol transport via flipping (periplasm to cytoplasm, n-C16:1), no gene assigned.
- 1,2-di-[(11Z)-octadecenoyl]glycerol [periplasm] => 1,2-di-[(11Z)-octadecenoyl]glycerol [cytosol]. 1,2 diacylglycerol transport via flipping (periplasm to cytoplasm, n-C18:1), no gene assigned.
- sodium(1+) [periplasm] + propionate [periplasm] => sodium(1+) [cytosol] + propionate [cytosol]. Na+/Propionate symporter (periplasm), encoded by FDFLGJJA_01679.
- D-xylonate [periplasm] <=> D-xylonate [cytosol]. D-xylonate reversible tranposrt (periplasm), no gene assigned.
- 2-deoxy-D-glucopyranose [periplasm] + phosphonatoenolpyruvate [cytosol] => 2-deoxy-D-glucopyranose 6-phosphate(2-) [cytosol] + pyruvate [cytosol]. 2-Deoxy-D-glucose transport via PEP:Pyr PTS (periplasm), encoded by FDFLGJJA_03177 and FDFLGJJA_02541 and FDFLGJJA_02543 and FDFLGJJA_03178 and FDFLGJJA_02542.
- hydroquinone O-beta-D-glucopyranoside [periplasm] + phosphonatoenolpyruvate [cytosol] => arbutin 6-phosphate(2-) [cytosol] + pyruvate [cytosol]. arbutin transport via PEP:Pyr PTS (periplasm), encoded by (FDFLGJJA_04593 and FDFLGJJA_03178 and FDFLGJJA_03177) or (FDFLGJJA_03484 and FDFLGJJA_03178 and FDFLGJJA_03177).
- pyridoxal [periplasm] => pyridoxal [cytosol]. pyridoxal import, no gene assigned.
- pyridoxine [periplasm] => pyridoxine [cytosol]. pyridoxine import, no gene assigned.
- pyridoxaminium(1+) [periplasm] => pyridoxaminium(1+) [cytosol]. pyridoxamine import, no gene assigned.
- N,N'-diacetylchitobiose [periplasm] + phosphonatoenolpyruvate [cytosol] => diacetylchitobiose-6'-phosphate(2-) [cytosol] + pyruvate [cytosol]. chitobiose transport via PEP:Pyr PTS (periplasm), encoded by FDFLGJJA_02464 and FDFLGJJA_02463 and FDFLGJJA_02462 and FDFLGJJA_03177 and FDFLGJJA_03178.
- fluoride [cytosol] => fluoride [periplasm]. F- efflux transport, encoded by FDFLGJJA_01323.
- 3-sulfopropanediol(1-) [cytosol] => 3-sulfopropanediol(1-) [periplasm]. 2,3-dihydroxypropane 1-sulfonate transporter, encoded by FDFLGJJA_04769.
- 6-sulfo-alpha-D-quinovose(1-) [periplasm] => 6-sulfo-alpha-D-quinovose(1-) [cytosol]. sulfoquinovose transporter, encoded by FDFLGJJA_04768.
- (-)-quinic acid [periplasm] <=> (-)-quinic acid [cytosol]. Quinate transport (periplasm), no gene assigned.
- ATP(4-) [cytosol] + glycerol 2-phosphate(2-) [periplasm] + H2O [cytosol] => ADP(3-) [cytosol] + glycerol 2-phosphate(2-) [cytosol] + hydron [cytosol] + phosphate [cytosol]. sn-Glycerol 2-phosphate transport via ABC system (periplasm), encoded by FDFLGJJA_04308 and FDFLGJJA_04311 and FDFLGJJA_04309 and FDFLGJJA_04310.
- L-cystine [cytosol] => L-cystine [periplasm]. cystine efflux transport, encoded by FDFLGJJA_00067.
- pseudouridine [periplasm] => pseudouridine [cytosol]. pseudouridine transport via permease, encoded by FDFLGJJA_02941.
- methane [cytosol] => methane [periplasm]. Methane Transport(periplasm), no gene assigned.
- copper(1+) [cytosol] => copper(1+) [periplasm]. copper transport out via permease (no H+), encoded by FDFLGJJA_04145 or FDFLGJJA_01187 or FDFLGJJA_02130 or FDFLGJJA_01265 or FDFLGJJA_00377 or FDFLGJJA_03705 or FDFLGJJA_01491.
- CO2 [periplasm] <=> CO2 [cytosol]. CO2 transporter via diffusion (periplasm), spontaneous (no gene).
- acetaldehyde [periplasm] <=> acetaldehyde [cytosol]. acetaldehyde reversible transport (periplasm), spontaneous (no gene).
- formaldehyde [periplasm] <=> formaldehyde [cytosol]. formaldehyde transport via diffusion (periplasm), spontaneous (no gene).
- hydrogen sulfide [cytosol] => hydrogen sulfide [periplasm]. h2s transport (periplasm), spontaneous (no gene).
- dihydrogen [periplasm] <=> dihydrogen [cytosol]. hydrogen transport diffusion (periplasm), spontaneous (no gene).
- methanol [periplasm] <=> methanol [cytosol]. Methanol reversible transport via diffusion (periplasm), spontaneous (no gene).
- ethanol [periplasm] <=> ethanol [cytosol]. ethanol reversible transport via diffusion (periplasm), spontaneous (no gene).
- dimethyl sulfoxide [periplasm] <=> dimethyl sulfoxide [cytosol]. Dimethyl sulfoxide transport via diffusion (periplasm), spontaneous (no gene).
- 2-(alpha-D-mannosyl)-D-glycerate [periplasm] + phosphonatoenolpyruvate [cytosol] => 2-O-(6-phospho-alpha-D-mannosyl)-D-glycerate [cytosol] + pyruvate [cytosol]. 2-O-alpha-mannosyl-D-glycerate transport via PEP:Pyr PTS (periplasm), encoded by GAP.
- galactitol [periplasm] + phosphonatoenolpyruvate [cytosol] => galactitol 1-phosphate(2-) [cytosol] + pyruvate [cytosol]. Galactitol transport via PEP:Pyr PTS (periplasm), encoded by GAP.
- arsenite(3-) [cytosol] + ATP(4-) [cytosol] + H2O [cytosol] => ADP(3-) [cytosol] + arsenite(3-) [periplasm] + hydron [cytosol] + phosphate [cytosol]. arsenite efflux via ATP hydrolysis (periplasm) (EC 3.6.3.16), encoded by GAP.
- 2,3-diketogulonate [periplasm] + sodium(1+) [periplasm] => 2,3-diketogulonate [cytosol] + sodium(1+) [cytosol]. Na+/ 2,3-Dioxo-L-gulonate symport (periplasm), encoded by GAP.
- ATP(4-) [cytosol] + H2O [cytosol] + methylphosphonate(1-) [periplasm] => ADP(3-) [cytosol] + hydron [cytosol] + methylphosphonate(1-) [cytosol] + phosphate [cytosol]. methylpshophonic acid abc transporter, encoded by GAP.
- ATP(4-) [cytosol] + H2O [cytosol] + L-valine zwitterion [periplasm] => ADP(3-) [cytosol] + hydron [cytosol] + phosphate [cytosol] + L-valine zwitterion [cytosol]. L-valine transport via ABC system (periplasm), encoded by FDFLGJJA_04315 and FDFLGJJA_04314 and FDFLGJJA_04318 and FDFLGJJA_04313 and FDFLGJJA_04312.
- hydron [periplasm] + L-valine zwitterion [cytosol] => hydron [cytosol] + L-valine zwitterion [periplasm]. L-valine transport out via proton antiport (periplasm), encoded by (FDFLGJJA_03452 and FDFLGJJA_03451) or FDFLGJJA_00358.
- hydron [periplasm] + L-valine zwitterion [periplasm] => hydron [cytosol] + L-valine zwitterion [cytosol]. L-valine reversible transport via proton symport (periplasm), encoded by FDFLGJJA_01122.
- ATP(4-) [cytosol] + L-cysteine zwitterion [periplasm] + H2O [cytosol] => ADP(3-) [cytosol] + L-cysteine zwitterion [cytosol] + hydron [cytosol] + phosphate [cytosol]. L-cysteine uptake via ABC system (periplasm) (EC 3.6.3.21), encoded by FDFLGJJA_02640 and FDFLGJJA_02642 and FDFLGJJA_02639.
- ATP(4-) [cytosol] + L-cysteine zwitterion [cytosol] + H2O [cytosol] => ADP(3-) [cytosol] + L-cysteine zwitterion [periplasm] + hydron [cytosol] + phosphate [cytosol]. L-cysteine export via ABC system (cytoplasm to periplasm) (EC 3.6.3.21), encoded by FDFLGJJA_01569 and FDFLGJJA_01568.
- L-cysteine zwitterion [cytosol] => L-cysteine zwitterion [periplasm]. L-cysteine export via facilitated transport, encoded by FDFLGJJA_03369 or FDFLGJJA_02271.
- ATP(4-) [cytosol] + H2O [cytosol] + L-leucine zwitterion [periplasm] => ADP(3-) [cytosol] + hydron [cytosol] + L-leucine zwitterion [cytosol] + phosphate [cytosol]. L-leucine transport via ABC system (periplasm), encoded by (FDFLGJJA_04313 and FDFLGJJA_04318 and FDFLGJJA_04315 and FDFLGJJA_04312 and FDFLGJJA_04314) or (FDFLGJJA_04316 and FDFLGJJA_04314 and FDFLGJJA_04313 and FDFLGJJA_04315 and FDFLGJJA_04312).
- hydron [periplasm] + L-leucine zwitterion [cytosol] => hydron [cytosol] + L-leucine zwitterion [periplasm]. L-leucine transport out via proton antiport (periplasm), encoded by FDFLGJJA_02525 or FDFLGJJA_00358.
- hydron [periplasm] + L-leucine zwitterion [periplasm] => hydron [cytosol] + L-leucine zwitterion [cytosol]. L-leucine reversible transport via proton symport (periplasm), encoded by FDFLGJJA_01122.
- ATP(4-) [cytosol] + H2O [cytosol] + L-methionine [periplasm] => ADP(3-) [cytosol] + hydron [cytosol] + L-methionine [cytosol] + phosphate [cytosol]. L-methionine transport via ABC system (periplasm), encoded by FDFLGJJA_00848 and FDFLGJJA_00847 and FDFLGJJA_00849.
- hydron [periplasm] + L-methionine [cytosol] => hydron [cytosol] + L-methionine [periplasm]. L-methionine tranport out via proton antiport (periplasm), encoded by FDFLGJJA_02525 or FDFLGJJA_00358.
- sodium(1+) [periplasm] + L-serine [periplasm] => sodium(1+) [cytosol] + L-serine [cytosol]. L-serine via sodium symport (periplasm), encoded by FDFLGJJA_03945.
- L-serine [cytosol] => L-serine [periplasm]. L-serine export via facilitated transport, encoded by FDFLGJJA_02271.
- hydron [periplasm] + L-serine [periplasm] => hydron [cytosol] + L-serine [cytosol]. L-serine reversible transport via proton symport (periplasm), encoded by FDFLGJJA_03571 or FDFLGJJA_03970.
- ATP(4-) [cytosol] + H2O [cytosol] + L-isoleucine zwitterion [periplasm] => ADP(3-) [cytosol] + hydron [cytosol] + L-isoleucine zwitterion [cytosol] + phosphate [cytosol]. L-isoleucine transport via ABC system (periplasm), encoded by FDFLGJJA_04314 and FDFLGJJA_04313 and FDFLGJJA_04318 and FDFLGJJA_04315 and FDFLGJJA_04312.
- hydron [periplasm] + L-isoleucine zwitterion [cytosol] => hydron [cytosol] + L-isoleucine zwitterion [periplasm]. L-isoleucine transport out via proton antiport (periplasm), encoded by FDFLGJJA_00358.
- hydron [periplasm] + L-isoleucine zwitterion [periplasm] => hydron [cytosol] + L-isoleucine zwitterion [cytosol]. L-isoleucine reversible transport via proton symport (periplasm), encoded by FDFLGJJA_01122.
- ATP(4-) [cytosol] + H2O [cytosol] + spermidine(3+) [periplasm] => ADP(3-) [cytosol] + hydron [cytosol] + phosphate [cytosol] + spermidine(3+) [cytosol]. spermidine transport via ABC system (periplasm) (EC 3.6.3.31), encoded by (FDFLGJJA_01778 and FDFLGJJA_01841 and FDFLGJJA_01779 and FDFLGJJA_01842) or (FDFLGJJA_02187 and FDFLGJJA_02186 and FDFLGJJA_02185 and FDFLGJJA_02184).
- hydron [periplasm] + spermidine(3+) [cytosol] => hydron [cytosol] + spermidine(3+) [periplasm]. spermidine transport out via proton antiport (periplasm), encoded by FDFLGJJA_02303 and FDFLGJJA_02302.
- ATP(4-) [cytosol] + glutathionate(1-) [periplasm] + H2O [cytosol] => ADP(3-) [cytosol] + glutathionate(1-) [cytosol] + hydron [cytosol] + phosphate [cytosol]. Reduced glutathione via ABC system (periplasm), encoded by FDFLGJJA_01513 and FDFLGJJA_01512 and FDFLGJJA_01511 and FDFLGJJA_01514.
- ATP(4-) [cytosol] + glutathionate(1-) [cytosol] + H2O [cytosol] => ADP(3-) [cytosol] + glutathionate(1-) [periplasm] + hydron [cytosol] + phosphate [cytosol]. glutathione export via ABC system (cytoplasm to periplasm), encoded by FDFLGJJA_01568 and FDFLGJJA_01569.
- beta-alanine [periplasm] + hydron [periplasm] => beta-alanine [cytosol] + hydron [cytosol]. beta-alanine transport in via proton symport (periplasm), encoded by FDFLGJJA_00431.
- D-alanine [periplasm] + hydron [periplasm] => D-alanine [cytosol] + hydron [cytosol]. D-alanine transport in via proton symport (periplasm), encoded by FDFLGJJA_00431.
- hydron [periplasm] + thymine [cytosol] => hydron [cytosol] + thymine [periplasm]. thymine transport out via proton antiport (periplasm), no gene assigned.
- ethanolaminium(1+) [periplasm] + hydron [periplasm] => ethanolaminium(1+) [cytosol] + hydron [cytosol]. ethanolamine transport in via proton symport, no gene assigned.
- L-alanyl-L-glutamate(1-) [periplasm] + hydron [periplasm] => L-alanyl-L-glutamate(1-) [cytosol] + hydron [cytosol]. L-alanyl-L-glutamate transport in via proton symport (periplasm), encoded by FDFLGJJA_02361 or FDFLGJJA_04349 or FDFLGJJA_00280 or FDFLGJJA_01395.
- L-alanyl-D-glutamate(1-) [periplasm] + hydron [periplasm] => L-alanyl-D-glutamate(1-) [cytosol] + hydron [cytosol]. L-alanyl-D-glutamate transport in via proton symport (periplasm), encoded by FDFLGJJA_01395 or FDFLGJJA_02361 or FDFLGJJA_04349 or FDFLGJJA_00280.
- biotinate [periplasm] + hydron [periplasm] => biotinate [cytosol] + hydron [cytosol]. Biotin transport via proton symport (periplasm), no gene assigned.
- 3 hydron [periplasm] + D-tartrate(2-) [periplasm] => 3 hydron [cytosol] + D-tartrate(2-) [cytosol]. D-tartrate transport via proton symport (3 H) (periplasm), encoded by FDFLGJJA_00272.
- (2R,4S)-2-methyltetrahydrofuran-2,3,3,4-tetrol [cytosol] => (2R,4S)-2-methyltetrahydrofuran-2,3,3,4-tetrol [periplasm]. quorum signal AI-2 exporter, encoded by FDFLGJJA_02327.
- ATP(4-) [cytosol] + H2O [cytosol] + (2R,4S)-2-methyltetrahydrofuran-2,3,3,4-tetrol [periplasm] => ADP(3-) [cytosol] + hydron [cytosol] + (2R,4S)-2-methyltetrahydrofuran-2,3,3,4-tetrol [cytosol] + phosphate [cytosol]. autoinducer-2 ABC transporter, encoded by GAP.
- 4-hydroxybenzoate [cytosol] + hydron [periplasm] => 4-hydroxybenzoate [periplasm] + hydron [cytosol]. 4-hydroxybenzoate transport out via antiporter, encoded by FDFLGJJA_04088 and FDFLGJJA_04089.
- hydron [periplasm] + 7H-purine-2,6,8-triol [periplasm] => hydron [cytosol] + 7H-purine-2,6,8-triol [cytosol]. uric acid transporter, encoded by FDFLGJJA_03672.
- hydron [periplasm] + D-xylopyranose [periplasm] => hydron [cytosol] + D-xylopyranose [cytosol]. D-xylose transport in via proton symport (periplasm), encoded by GAP.
- hydron [periplasm] + L-xylulose [periplasm] => hydron [cytosol] + L-xylulose [cytosol]. L-xylulose transport in via proton symport (periplasm), encoded by GAP.
- cyanate [periplasm] + hydron [periplasm] => cyanate [cytosol] + hydron [cytosol]. Cyanate transport via proton symport (periplasm), encoded by GAP.
- hydron [periplasm] + S-methyl-L-methionine [periplasm] => hydron [cytosol] + S-methyl-L-methionine [cytosol]. S-methylmethionine permease (periplasm), encoded by GAP.
- fructosyllysine(1+) [periplasm] + hydron [periplasm] => fructosyllysine(1+) [cytosol] + hydron [cytosol]. Fructoselysine transport via proton symport (periplasm), encoded by GAP.
- hydron [periplasm] + psicosyllysine(1+) [periplasm] => hydron [cytosol] + psicosyllysine(1+) [cytosol]. psicoselysine transport via proton symport (periplasm), encoded by GAP.
- L-galactonate [periplasm] + hydron [periplasm] => L-galactonate [cytosol] + hydron [cytosol]. L-galactonate transport via proton symport (periplasm), encoded by GAP.
- Cholate c [cytosol] + hydron [periplasm] => Cholate c [periplasm] + hydron [cytosol]. cholate transport via proton antiport, encoded by GAP.